Citric Acid Cycle in Spirosoma radiotolerans
Subsystem of KBase model GCF_000974425.1, a genome-scale metabolic model of Spirosoma radiotolerans. It holds 3 reactions and 4 genes.
The model file names no subsystems; reactions are grouped by the subsystem or pathway that their identifiers have in BiGG, VMH, KEGG or MetaCyc, so a group may be only a fragment of its pathway.

1. fumarate reductase (rxn08528_c0), EC 1.3.99.1
   Fumarate + 2-Demethylmenaquinol 8 ⇌ Succinate + 2-Demethylmenaquinone 8  (cytosol)
   Genes: SD10_RS00280 or (SD10_RS07665 and SD10_RS00280 and SD10_RS00285)

2. fumarate reductase (rxn08527_c0), EC 1.3.99.1
   Fumarate + Menaquinol 8 ⇌ Succinate + Menaquinone 8  (cytosol)
   Genes: SD10_RS00280 or (SD10_RS07665 and SD10_RS00280 and SD10_RS00285)

3. Malate dehydrogenase (menaquinone 8 as acceptor) (rxn08901_c0), EC 1.1.99.16
   L-Malate + Menaquinone 8 → Oxaloacetate + Menaquinol 8  (cytosol)
   Genes: SD10_RS16220

Genes: SD10_RS00280, SD10_RS07665, SD10_RS00285, SD10_RS16220